One subsystem of The Consensus Genome-Scale Metabolic Model of Yeast (SysBioChalmers/overflow), a genome-scale metabolic model of Saccharomyces cerevisiae S288C: 53 reactions and 9 genes.

- 0.12567 prot_P41903 [cytoplasm] + decanoyl-CoA [peroxisome] + H2O [peroxisome] -> CoA [peroxisome] + decanoate [peroxisome] + H+ [peroxisome]. peroxisomal acyl-CoA thioesterase (EC 3.1.2.2), encoded by TES1 [YJR019C]. PMID 10092594. MetaNetX MNXR122908.
- 1.10398 prot_P41903 [cytoplasm] + H2O [peroxisome] + lauroyl-CoA [peroxisome] -> CoA [peroxisome] + H+ [peroxisome] + laurate [peroxisome]. peroxisomal acyl-CoA thioesterase (EC 3.1.2.2), encoded by TES1 [YJR019C]. PMID 10092594. MetaNetX MNXR122907.
- 302.252 prot_P41903 [cytoplasm] + H2O [peroxisome] + palmitoyl-CoA [peroxisome] -> CoA [peroxisome] + H+ [peroxisome] + palmitate [peroxisome]. peroxisomal acyl-CoA thioesterase (EC 3.1.2.2), encoded by TES1 [YJR019C]. PMID 10092594. KEGG R01274; MetaNetX MNXR99131.
- 0.12567 prot_P41903 [cytoplasm] + H2O [peroxisome] + myristoyl-CoA [peroxisome] -> CoA [peroxisome] + H+ [peroxisome] + myristate [peroxisome]. peroxisomal acyl-CoA thioesterase (EC 3.1.2.2), encoded by TES1 [YJR019C]. PMID 10092594. MetaNetX MNXR122906.
- 588.596 prot_P41903 [cytoplasm] + H2O [peroxisome] + stearoyl-CoA [peroxisome] -> CoA [peroxisome] + H+ [peroxisome] + stearate [peroxisome]. peroxisomal acyl-CoA thioesterase (EC 3.1.2.2), encoded by TES1 [YJR019C]. PMID 10092594. KEGG R08174; MetaNetX MNXR99133.
- 0.12567 prot_P41903 [cytoplasm] + H2O [peroxisome] + octanoyl-CoA [peroxisome] -> CoA [peroxisome] + H+ [peroxisome] + octanoate [peroxisome]. peroxisomal acyl-CoA thioesterase (EC 3.1.2.2), encoded by TES1 [YJR019C]. PMID 10092594. MetaNetX MNXR99140.
- 5.6766 prot_P38071 [cytoplasm] + H+ [mitochondrion] + NADPH [mitochondrion] + trans-but-2-enoyl-ACP [mitochondrion] -> NADP(+) [mitochondrion] + butanoyl-ACP [mitochondrion]. enoyl-ACP reductase (butanoyl-ACP) (EC 1.3.1.104), encoded by ETR1 [YBR026C]. PMID 11509667.
- 5.6766 prot_P38071 [cytoplasm] + H+ [mitochondrion] + NADPH [mitochondrion] + trans-hex-2-enoyl-ACP [mitochondrion] -> NADP(+) [mitochondrion] + hexanoyl-ACP [mitochondrion]. enoyl-ACP reductase (hexanoyl-ACP) (EC 1.3.1.104), encoded by ETR1 [YBR026C]. PMID 11509667.
- 5.6766 prot_P38071 [cytoplasm] + H+ [mitochondrion] + NADPH [mitochondrion] + trans-oct-2-enoyl-ACP [mitochondrion] -> NADP(+) [mitochondrion] + octanoyl-ACP [mitochondrion]. enoyl-ACP reductase (octanoyl-ACP) (EC 1.3.1.104), encoded by ETR1 [YBR026C]. PMID 11509667.
- 6.42474 prot_P39540 [cytoplasm] + lauroyl-CoA [endoplasmic reticulum membrane] + malonyl-CoA [endoplasmic reticulum membrane] + H+ [endoplasmic reticulum membrane] -> CO2 [endoplasmic reticulum membrane] + CoA [endoplasmic reticulum membrane] + 3-oxotetradecanoyl-CoA [endoplasmic reticulum membrane]. elongase I (3-oxotetradecanoyl-CoA) (EC 2.3.1.199), encoded by ELO1 [YJL196C]. PMID 22345606. MetaNetX MNXR122920.
- 1.4651 prot_P38286 [cytoplasm] + H+ [endoplasmic reticulum membrane] + 3-oxotetradecanoyl-CoA [endoplasmic reticulum membrane] + NADPH [endoplasmic reticulum membrane] -> NADP(+) [endoplasmic reticulum membrane] + (S)-3-hydroxytetradecanoyl-CoA [endoplasmic reticulum membrane]. B-ketoacyl-CoA reductase ((S)-3-hydroxytetradecanoyl-CoA) (EC 1.1.1.330), encoded by IFA38 [YBR159W]. PMID 22345606.
- 0.192821 prot_P40857 [cytoplasm] + (S)-3-hydroxytetradecanoyl-CoA [endoplasmic reticulum membrane] -> H2O [endoplasmic reticulum membrane] + trans-tetradec-2-enoyl-CoA [endoplasmic reticulum membrane]. B-hydroxyacyl-CoA dehydratase (trans-tetradec-2-enoyl-CoA) (EC 4.2.1.134), encoded by PHS1 [YJL097W]. PMID 22345606. KEGG R04740; MetaNetX MNXR97891.
- 0.179892 prot_P40857 [cytoplasm] + H2O [endoplasmic reticulum membrane] + trans-tetradec-2-enoyl-CoA [endoplasmic reticulum membrane] -> (S)-3-hydroxytetradecanoyl-CoA [endoplasmic reticulum membrane]. B-hydroxyacyl-CoA dehydratase (trans-tetradec-2-enoyl-CoA) (reversible) (EC 4.2.1.134), encoded by PHS1 [YJL097W]. PMID 22345606. KEGG R04740; MetaNetX MNXR97891.
- 36.4502 prot_Q99190 [cytoplasm] + H+ [endoplasmic reticulum membrane] + NADPH [endoplasmic reticulum membrane] + trans-tetradec-2-enoyl-CoA [endoplasmic reticulum membrane] -> myristoyl-CoA [endoplasmic reticulum membrane] + NADP(+) [endoplasmic reticulum membrane]. trans-2-enoyl-CoA reductase (n-C14:0CoA) (EC 1.3.1.93), encoded by TSC13 [YDL015C]. PMID 22345606. KEGG R03989; MetaNetX MNXR95374.
- 6.38845 prot_P39540 [cytoplasm] + malonyl-CoA [endoplasmic reticulum membrane] + H+ [endoplasmic reticulum membrane] + myristoyl-CoA [endoplasmic reticulum membrane] -> CO2 [endoplasmic reticulum membrane] + CoA [endoplasmic reticulum membrane] + 3-oxopalmitoyl-CoA [endoplasmic reticulum membrane]. elongase I (3-oxopalmitoyl-CoA) (EC 2.3.1.199), encoded by ELO1 [YJL196C]. PMID 22345606. MetaNetX MNXR122921.
- 1.49349 prot_P38286 [cytoplasm] + H+ [endoplasmic reticulum membrane] + 3-oxopalmitoyl-CoA [endoplasmic reticulum membrane] + NADPH [endoplasmic reticulum membrane] -> NADP(+) [endoplasmic reticulum membrane] + (S)-3-hydroxypalmitoyl-CoA [endoplasmic reticulum membrane]. B-ketoacyl-CoA reductase ((S)-3-hydroxypalmitoyl-CoA) (EC 1.1.1.330), encoded by IFA38 [YBR159W]. PMID 22345606.
- 0.196587 prot_P40857 [cytoplasm] + (S)-3-hydroxypalmitoyl-CoA [endoplasmic reticulum membrane] -> H2O [endoplasmic reticulum membrane] + trans-hexadec-2-enoyl-CoA [endoplasmic reticulum membrane]. B-hydroxyacyl-CoA dehydratase (trans-hexadec-2-enoyl-CoA) (EC 4.2.1.134), encoded by PHS1 [YJL097W]. PMID 22345606.
- 0.184686 prot_P40857 [cytoplasm] + H2O [endoplasmic reticulum membrane] + trans-hexadec-2-enoyl-CoA [endoplasmic reticulum membrane] -> (S)-3-hydroxypalmitoyl-CoA [endoplasmic reticulum membrane]. B-hydroxyacyl-CoA dehydratase (trans-hexadec-2-enoyl-CoA) (reversible) (EC 4.2.1.134), encoded by PHS1 [YJL097W]. PMID 22345606.
- 36.5938 prot_Q99190 [cytoplasm] + H+ [endoplasmic reticulum membrane] + NADPH [endoplasmic reticulum membrane] + trans-hexadec-2-enoyl-CoA [endoplasmic reticulum membrane] -> palmitoyl-CoA [endoplasmic reticulum membrane] + NADP(+) [endoplasmic reticulum membrane]. trans-2-enoyl-CoA reductase (n-C16:0CoA) (EC 1.3.1.93), encoded by TSC13 [YDL015C]. PMID 22345606.
- 30.7802 prot_P25358 [cytoplasm] + malonyl-CoA [endoplasmic reticulum membrane] + H+ [endoplasmic reticulum membrane] + palmitoyl-CoA [endoplasmic reticulum membrane] -> CO2 [endoplasmic reticulum membrane] + CoA [endoplasmic reticulum membrane] + 3-oxooctadecanoyl-CoA [endoplasmic reticulum membrane]. elongase II (3-oxooctadecanoyl-CoA) (EC 2.3.1.199), encoded by ELO2 [YCR034W]. PMID 22345606. KEGG R07758; MetaNetX MNXR94939.
- 1.51983 prot_P38286 [cytoplasm] + H+ [endoplasmic reticulum membrane] + 3-oxooctadecanoyl-CoA [endoplasmic reticulum membrane] + NADPH [endoplasmic reticulum membrane] -> NADP(+) [endoplasmic reticulum membrane] + 3-hydroxyoctadecanoyl-CoA [endoplasmic reticulum membrane]. B-ketoacyl-CoA reductase (3-hydroxyoctadecanoyl-CoA) (EC 1.1.1.330), encoded by IFA38 [YBR159W]. PMID 22345606. KEGG R07759; MetaNetX MNXR103465.
- 0.200726 prot_P40857 [cytoplasm] + 3-hydroxyoctadecanoyl-CoA [endoplasmic reticulum membrane] -> H2O [endoplasmic reticulum membrane] + trans-octadec-2-enoyl-CoA [endoplasmic reticulum membrane]. B-hydroxyacyl-CoA dehydratase (trans-octadec-2-enoyl-CoA) (EC 4.2.1.134), encoded by PHS1 [YJL097W]. PMID 22345606. KEGG R07760; MetaNetX MNXR103466.
- 0.188934 prot_P40857 [cytoplasm] + H2O [endoplasmic reticulum membrane] + trans-octadec-2-enoyl-CoA [endoplasmic reticulum membrane] -> 3-hydroxyoctadecanoyl-CoA [endoplasmic reticulum membrane]. B-hydroxyacyl-CoA dehydratase (trans-octadec-2-enoyl-CoA) (reversible) (EC 4.2.1.134), encoded by PHS1 [YJL097W]. PMID 22345606. KEGG R07760; MetaNetX MNXR103466.
- 36.7122 prot_Q99190 [cytoplasm] + H+ [endoplasmic reticulum membrane] + NADPH [endoplasmic reticulum membrane] + trans-octadec-2-enoyl-CoA [endoplasmic reticulum membrane] -> stearoyl-CoA [endoplasmic reticulum membrane] + NADP(+) [endoplasmic reticulum membrane]. trans-2-enoyl-CoA reductase (n-C18:0CoA) (EC 1.3.1.93), encoded by TSC13 [YDL015C]. PMID 22345606. KEGG R07761; MetaNetX MNXR97895.
- 31.6301 prot_P25358 [cytoplasm] + malonyl-CoA [endoplasmic reticulum membrane] + H+ [endoplasmic reticulum membrane] + stearoyl-CoA [endoplasmic reticulum membrane] -> CO2 [endoplasmic reticulum membrane] + CoA [endoplasmic reticulum membrane] + 3-oxoicosanoyl-CoA [endoplasmic reticulum membrane]. elongase II or III (3-oxoicosanoyl-CoA) (EC 2.3.1.199), encoded by ELO2 [YCR034W]. PMID 22345606. MetaNetX MNXR103450.
- 1.54437 prot_P38286 [cytoplasm] + H+ [endoplasmic reticulum membrane] + 3-oxoicosanoyl-CoA [endoplasmic reticulum membrane] + NADPH [endoplasmic reticulum membrane] -> NADP(+) [endoplasmic reticulum membrane] + 3-hydroxyicosanoyl-CoA [endoplasmic reticulum membrane]. B-ketoacyl-CoA reductase (3-hydroxyicosanoyl-CoA) (EC 1.1.1.330), encoded by IFA38 [YBR159W]. PMID 22345606. MetaNetX MNXR103451.
- 0.206437 prot_P40857 [cytoplasm] + 3-hydroxyicosanoyl-CoA [endoplasmic reticulum membrane] -> H2O [endoplasmic reticulum membrane] + trans-icos-2-enoyl-CoA [endoplasmic reticulum membrane]. B-hydroxyacyl-CoA dehydratase (trans-icos-2-enoyl-CoA) (EC 4.2.1.134), encoded by PHS1 [YJL097W]. PMID 22345606.
- 7.2432e-06 prot_P40857 [cytoplasm] + H2O [endoplasmic reticulum membrane] + trans-icos-2-enoyl-CoA [endoplasmic reticulum membrane] -> 3-hydroxyicosanoyl-CoA [endoplasmic reticulum membrane]. B-hydroxyacyl-CoA dehydratase (trans-icos-2-enoyl-CoA) (reversible) (EC 4.2.1.134), encoded by PHS1 [YJL097W]. PMID 22345606.
- 4.96154 prot_Q99190 [cytoplasm] + H+ [endoplasmic reticulum membrane] + NADPH [endoplasmic reticulum membrane] + trans-icos-2-enoyl-CoA [endoplasmic reticulum membrane] -> icosanoyl-CoA [endoplasmic reticulum membrane] + NADP(+) [endoplasmic reticulum membrane]. trans-2-enoyl-CoA reductase (n-C20:0CoA) (EC 1.3.1.93), encoded by TSC13 [YDL015C]. PMID 22345606.
- 32.4334 prot_P25358 [cytoplasm] + malonyl-CoA [endoplasmic reticulum membrane] + H+ [endoplasmic reticulum membrane] + icosanoyl-CoA [endoplasmic reticulum membrane] -> CO2 [endoplasmic reticulum membrane] + CoA [endoplasmic reticulum membrane] + 3-oxodocosanoyl-CoA [endoplasmic reticulum membrane]. elongase II or III (3-oxodocosanoyl-CoA) (EC 2.3.1.199), encoded by ELO2 [YCR034W]. PMID 22345606.
- 1.56473 prot_P38286 [cytoplasm] + H+ [endoplasmic reticulum membrane] + 3-oxodocosanoyl-CoA [endoplasmic reticulum membrane] + NADPH [endoplasmic reticulum membrane] -> NADP(+) [endoplasmic reticulum membrane] + 3-hydroxydocosanoyl-CoA [endoplasmic reticulum membrane]. B-ketoacyl-CoA reductase (3-hydroxydocosanoyl-CoA) (EC 1.1.1.330), encoded by IFA38 [YBR159W]. PMID 22345606. MetaNetX MNXR103455.
- 0.211834 prot_P40857 [cytoplasm] + 3-hydroxydocosanoyl-CoA [endoplasmic reticulum membrane] -> H2O [endoplasmic reticulum membrane] + trans-docos-2-enoyl-CoA [endoplasmic reticulum membrane]. B-hydroxyacyl-CoA dehydratase (trans-docos-2-enoyl-CoA) (EC 4.2.1.134), encoded by PHS1 [YJL097W]. PMID 22345606.
- 0.24815 prot_P40857 [cytoplasm] + H2O [endoplasmic reticulum membrane] + trans-docos-2-enoyl-CoA [endoplasmic reticulum membrane] -> 3-hydroxydocosanoyl-CoA [endoplasmic reticulum membrane]. B-hydroxyacyl-CoA dehydratase (trans-docos-2-enoyl-CoA) (reversible) (EC 4.2.1.134), encoded by PHS1 [YJL097W]. PMID 22345606.
- 33.6186 prot_Q99190 [cytoplasm] + H+ [endoplasmic reticulum membrane] + NADPH [endoplasmic reticulum membrane] + trans-docos-2-enoyl-CoA [endoplasmic reticulum membrane] -> docosanoyl-CoA [endoplasmic reticulum membrane] + NADP(+) [endoplasmic reticulum membrane]. trans-2-enoyl-CoA reductase (n-C22:0CoA) (EC 1.3.1.93), encoded by TSC13 [YDL015C]. PMID 22345606.
- 33.189 prot_P25358 [cytoplasm] + malonyl-CoA [endoplasmic reticulum membrane] + H+ [endoplasmic reticulum membrane] + docosanoyl-CoA [endoplasmic reticulum membrane] -> CO2 [endoplasmic reticulum membrane] + CoA [endoplasmic reticulum membrane] + 3-oxotetracosanoyl-CoA [endoplasmic reticulum membrane]. elongase II or III (3-oxotetracosanoyl-CoA) (EC 2.3.1.199), encoded by ELO2 [YCR034W]. PMID 22345606.
- 1.57993 prot_P38286 [cytoplasm] + H+ [endoplasmic reticulum membrane] + 3-oxotetracosanoyl-CoA [endoplasmic reticulum membrane] + NADPH [endoplasmic reticulum membrane] -> NADP(+) [endoplasmic reticulum membrane] + 3-hydroxytetracosanoyl-CoA [endoplasmic reticulum membrane]. B-ketoacyl-CoA reductase (3-hydroxytetracosanoyl-CoA) (EC 1.1.1.330), encoded by IFA38 [YBR159W]. PMID 22345606. MetaNetX MNXR118005. MetaNetX ID curated (PR #220)
- 0.216942 prot_P40857 [cytoplasm] + 3-hydroxytetracosanoyl-CoA [endoplasmic reticulum membrane] -> H2O [endoplasmic reticulum membrane] + trans-tetracos-2-enoyl-CoA [endoplasmic reticulum membrane]. B-hydroxyacyl-CoA dehydratase (trans-tetracos-2-enoyl-CoA) (EC 4.2.1.134), encoded by PHS1 [YJL097W]. PMID 22345606. MetaNetX MNXR118009. MetaNetX ID curated (PR #220) | rxnDirection curated (PR #227)
- 4.96154 prot_Q99190 [cytoplasm] + H+ [endoplasmic reticulum membrane] + NADPH [endoplasmic reticulum membrane] + trans-tetracos-2-enoyl-CoA [endoplasmic reticulum membrane] -> tetracosanoyl-CoA [endoplasmic reticulum membrane] + NADP(+) [endoplasmic reticulum membrane]. trans-2-enoyl-CoA reductase (n-C24:0CoA) (EC 1.3.1.93), encoded by TSC13 [YDL015C]. PMID 22345606.
- 0.958839 prot_P40319 [cytoplasm] + malonyl-CoA [endoplasmic reticulum membrane] + H+ [endoplasmic reticulum membrane] + tetracosanoyl-CoA [endoplasmic reticulum membrane] -> CO2 [endoplasmic reticulum membrane] + CoA [endoplasmic reticulum membrane] + 3-oxohexacosanoyl-CoA [endoplasmic reticulum membrane]. elongase III (3-oxohexacosanoyl-CoA) (EC 2.3.1.199), encoded by ELO3 [YLR372W]. PMID 22345606. MetaNetX MNXR118002.
- 1.59408 prot_P38286 [cytoplasm] + H+ [endoplasmic reticulum membrane] + 3-oxohexacosanoyl-CoA [endoplasmic reticulum membrane] + NADPH [endoplasmic reticulum membrane] -> NADP(+) [endoplasmic reticulum membrane] + (S)-3-hydroxyhexacosanoyl-CoA [endoplasmic reticulum membrane]. B-ketoacyl-CoA reductase ((S)-3-hydroxyhexacosanoyl-CoA) (EC 1.1.1.330), encoded by IFA38 [YBR159W]. PMID 22345606.
- 0.221781 prot_P40857 [cytoplasm] + (S)-3-hydroxyhexacosanoyl-CoA [endoplasmic reticulum membrane] -> H2O [endoplasmic reticulum membrane] + trans-hexacos-2-enoyl-CoA [endoplasmic reticulum membrane]. B-hydroxyacyl-CoA dehydratase (trans-hexacos-2-enoyl-CoA) (EC 4.2.1.134), encoded by PHS1 [YJL097W]. PMID 22345606.
- 0.205768 prot_P40857 [cytoplasm] + H2O [endoplasmic reticulum membrane] + trans-hexacos-2-enoyl-CoA [endoplasmic reticulum membrane] -> (S)-3-hydroxyhexacosanoyl-CoA [endoplasmic reticulum membrane]. B-hydroxyacyl-CoA dehydratase (trans-hexacos-2-enoyl-CoA) (reversible) (EC 4.2.1.134), encoded by PHS1 [YJL097W]. PMID 22345606.
- 37.0585 prot_Q99190 [cytoplasm] + H+ [endoplasmic reticulum membrane] + NADPH [endoplasmic reticulum membrane] + trans-hexacos-2-enoyl-CoA [endoplasmic reticulum membrane] -> NADP(+) [endoplasmic reticulum membrane] + hexacosanoyl-CoA [endoplasmic reticulum membrane]. trans-2-enoyl-CoA reductase (n-C26:0CoA) (EC 1.3.1.93), encoded by TSC13 [YDL015C]. PMID 22345606. MetaNetX MNXR118013.
- 0.958839 prot_P40319 [cytoplasm] + malonyl-CoA [endoplasmic reticulum membrane] + H+ [endoplasmic reticulum membrane] + docosanoyl-CoA [endoplasmic reticulum membrane] -> CO2 [endoplasmic reticulum membrane] + CoA [endoplasmic reticulum membrane] + 3-oxotetracosanoyl-CoA [endoplasmic reticulum membrane]. elongase II or III (3-oxotetracosanoyl-CoA) (EC 2.3.1.199), encoded by ELO3 [YLR372W]. PMID 22345606.
- 0.958839 prot_P40319 [cytoplasm] + malonyl-CoA [endoplasmic reticulum membrane] + H+ [endoplasmic reticulum membrane] + icosanoyl-CoA [endoplasmic reticulum membrane] -> CO2 [endoplasmic reticulum membrane] + CoA [endoplasmic reticulum membrane] + 3-oxodocosanoyl-CoA [endoplasmic reticulum membrane]. elongase II or III (3-oxodocosanoyl-CoA) (EC 2.3.1.199), encoded by ELO3 [YLR372W]. PMID 22345606.
- 0.958839 prot_P40319 [cytoplasm] + malonyl-CoA [endoplasmic reticulum membrane] + H+ [endoplasmic reticulum membrane] + stearoyl-CoA [endoplasmic reticulum membrane] -> CO2 [endoplasmic reticulum membrane] + CoA [endoplasmic reticulum membrane] + 3-oxoicosanoyl-CoA [endoplasmic reticulum membrane]. elongase II or III (3-oxoicosanoyl-CoA) (EC 2.3.1.199), encoded by ELO3 [YLR372W]. PMID 22345606. MetaNetX MNXR103450.
- 46.3516 prot_P21147 [cytoplasm] + H+ [endoplasmic reticulum membrane] + stearoyl-CoA [endoplasmic reticulum membrane] + oxygen [endoplasmic reticulum membrane] + NADH [endoplasmic reticulum membrane] -> 2 H2O [endoplasmic reticulum membrane] + NAD [endoplasmic reticulum membrane] + oleoyl-CoA [endoplasmic reticulum membrane]. stearoyl-CoA desaturase (n-C18:0CoA -> n-C18:1CoA), ER membrane (EC 1.14.19.1), encoded by OLE1 [YGL055W]. PMID 22345606.
- 32.4461 prot_P21147 [cytoplasm] + H+ [endoplasmic reticulum membrane] + palmitoyl-CoA [endoplasmic reticulum membrane] + oxygen [endoplasmic reticulum membrane] + NADH [endoplasmic reticulum membrane] -> 2 H2O [endoplasmic reticulum membrane] + palmitoleoyl-CoA(4-) [endoplasmic reticulum membrane] + NAD [endoplasmic reticulum membrane]. palmitoyl-CoA desaturase (n-C16:0CoA -> n-C16:1CoA), ER membrane (EC 1.14.19.1), encoded by OLE1 [YGL055W]. PMID 22345606.
- 0.12567 prot_P41903 [cytoplasm] + H2O [peroxisome] + butanoyl-CoA [peroxisome] -> CoA [peroxisome] + 5 H+ [peroxisome] + butyrate [peroxisome]. peroxisomal acyl-CoA thioesterase (4:0) (EC 3.1.2.2), encoded by TES1 [YJR019C]. PMID 16490786. model.S(608,926) curated (PR #222)
- 931.944 prot_P41903 [cytoplasm] + H2O [peroxisome] + hexanoyl-CoA [peroxisome] -> CoA [peroxisome] + 5 H+ [peroxisome] + hexanoate [peroxisome]. peroxisomal acyl-CoA thioesterase (6:0) (EC 3.1.2.2), encoded by TES1 [YJR019C]. PMID 16490786. MetaNetX MNXR127520. model.S(608,927) curated (PR #222)
- 0.12567 prot_P41903 [cytoplasm] + H2O [peroxisome] + palmitoleoyl-CoA(4-) [peroxisome] -> CoA [peroxisome] + H+ [peroxisome] + palmitoleate [peroxisome]. peroxisomal acyl-CoA thioesterase (16:1) (EC 3.1.2.2), encoded by TES1 [YJR019C]. PMID 16490786. MetaNetX MNXR116444.
- 0.12567 prot_P41903 [cytoplasm] + H2O [peroxisome] + oleoyl-CoA [peroxisome] -> CoA [peroxisome] + H+ [peroxisome] + oleate [peroxisome]. peroxisomal acyl-CoA thioesterase (18:1) (EC 3.1.2.2), encoded by TES1 [YJR019C]. PMID 16490786. KEGG R08176; MetaNetX MNXR111750.
- 1.01397 prot_standard + H2O + trans-2,cis-9-octadecadienoyl-CoA -> CoA + H+ + (9Z,12Z)-octadecadienoate in the cytoplasm. palmitoyl-CoA hydrolase (EC 3.1.2.-, 3.1.2.2), no gene assigned. KEGG R08177; MetaNetX MNXR99136. metabolites observed in metabolomics data (PR #156)

Subsystem: Biosynthesis of unsaturated fatty acids